AGORA2 Bacillus cereus IS845 00: Ascorbate and aldarate metabolism
Organism: Bacillus cereus IS845 00
5 reactions and 6 genes.

reaction | equation | compartment | EC | gene rule | PMID
galactarate dehydratase | D-Galactarate => 5-Dehydro-4-deoxy-D-glucarate + H2O | cytosol | 4.2.1.42 | IGS_RS23190 or WP_001024158.1 or IGS_RS10405 | -
5-Dehydro-4-deoxy-D-glucarate hydro-lyase (decarboxylating), irreversible | 5-Dehydro-4-deoxy-D-glucarate + H+ => 2,5-Dioxopentanoate + CO2 + H2O | cytosol | - | WP_000168678.1 | -
L-gulono-1,4-lactone oxidase (EC 1.1.3.8) | L-ascorbate + H+ <=> L-xylo-Hexulonolactone | cytosol | 1.1.3.8 | IGS_RS11310 | -
L-gulono-1,4-lactone oxidase (EC 1.1.3.8) | L-gulono-1,4-lactone + O2 => Hydrogen peroxide + L-xylo-Hexulonolactone | cytosol | 1.1.3.8 | IGS_RS11310 | -
L-Gulono-1,4-lactone lactonohydrolase | L-gulono-1,4-lactone + H2O <=> L-gulonate + H+ | cytosol | - | WP_001254065.1 | -

Genes: WP_000168678.1, IGS_RS23190, WP_001024158.1, IGS_RS10405, IGS_RS11310, WP_001254065.1